Two-component system - Sphingopyxis sp. BSN-002
KEGG pathway spbs02020
Organism: Sphingopyxis sp. BSN-002 (Prokaryotes > Bacteria > Alphaproteobacteria > Sphingopyxis)
Projected from a reference pathway through KEGG orthologs, so not all of it need apply to this organism.
Class: Environmental Information Processing > Signal transduction

Interactions and regulation (reference wiring, genes placed by orthology)
- Orthophosphate is linked to L7H23_03055 [phoR] (relation type not given).
- L7H23_03055 [phoR] activates phoB by phosphorylation.
- D-Glucose 6-phosphate is linked to L7H23_11190 [uhpC] (relation type not given).
- Potassium cation activates L7H23_05765 [kdpD].
- L7H23_05765 [kdpD] activates L7H23_05760 [kdpE] by phosphorylation.
- L7H23_05760 [kdpE] induces expression of kdpA, kdpB and kdpC.
- L7H23_10365 [glnD] activates L7H23_13460 [glnB].
- L7H23_13460 [glnB] activates L7H23_01435 [glnL].
- L7H23_01435 [glnL] activates ntrC by phosphorylation.
- ntrC induces expression of glnA/L7H23_03070 [glnA]/L7H23_03085 [glnA].
- Nitrogen is linked to L7H23_01435 [glnL] and L7H23_01445 [ntrY] (relation type not given).
- L7H23_01445 [ntrY] activates L7H23_01450 [ntrX] by phosphorylation.
- Succinate/(S)-Malate/L-Aspartate is linked to L7H23_04255 [dctB] (relation type not given).
- L7H23_04255 [dctB] activates L7H23_04250 [dctD] by phosphorylation.
- L7H23_04250 [dctD] induces expression of L7H23_04260 [dctA].
- L7H23_13010 [chvG] activates L7H23_13015 [chvI] by phosphorylation.
- The complex of L7H23_04995 [cheA] + L7H23_07625 [mcp]/L7H23_16470 [mcp] + L7H23_04990 [cheW] activates L7H23_04985 [cheY] and cheB by phosphorylation.
- cheB inhibits L7H23_07625 [mcp]/L7H23_16470 [mcp] by demethylation.
- L7H23_04975 [cheR] activates L7H23_07625 [mcp]/L7H23_16470 [mcp] by methylation.
- L7H23_10260 [divK] indirectly inhibits L7H23_04920 [cckA].
- L7H23_04920 [cckA] activates L7H23_05000 [chpT] by phosphorylation.
- L7H23_05000 [chpT] inhibits L7H23_00695 [cpdR] by phosphorylation.
- L7H23_05000 [chpT] activates L7H23_14300 [ctrA] by phosphorylation.
- Oxygen is linked to L7H23_05425 [fixL] (relation type not given).
- L7H23_05425 [fixL] activates L7H23_05420 [fixJ]/L7H23_09900 [fixJ] by phosphorylation.
- L7H23_03680 [regB] activates L7H23_03675 [regA] by phosphorylation.
- L7H23_03675 [regA] induces expression of L7H23_16055 [CYC]/L7H23_16060 [CYC], petA, L7H23_00610 [CYTB], L7H23_00615 [CYC1], ccoN, ccoO, L7H23_05320 [ccoQ] and ccoP.
- flgM inhibits L7H23_11340 [fliA].

Genes
- L7H23_03055: ATP-binding protein [K07636; EC 2.7.13.3]
- phoB (L7H23_00005): (GenBank) phosphate regulon transcriptional regulator PhoB [K07657]
- L7H23_03270: alkaline phosphatase D family protein [K01113; EC 3.1.3.1]
- L7H23_03370: alkaline phosphatase D family protein [K01113; EC 3.1.3.1]
- L7H23_11195: alkaline phosphatase D family protein [K01113; EC 3.1.3.1]
- L7H23_14480: alkaline phosphatase D family protein [K01113; EC 3.1.3.1]
- L7H23_00030: substrate-binding domain-containing protein [K02040]
- L7H23_08545: Do family serine endopeptidase [K04771; EC 3.4.21.107]
- L7H23_11525: flagellin FliC [K02406]
- L7H23_11340: FliA/WhiG family RNA polymerase sigma factor [K02405]
- motA (L7H23_11425): (GenBank) flagellar motor stator protein MotA [K02556]
- L7H23_05765: sensor histidine kinase KdpD [K07646; EC 2.7.13.3]
- L7H23_05760: response regulator transcription factor [K07667]
- kdpA (L7H23_05780): (GenBank) potassium-transporting ATPase subunit KdpA [K01546]
- kdpB (L7H23_05775): (GenBank) potassium-transporting ATPase subunit KdpB [K01547; EC 7.2.2.6]
- kdpC (L7H23_05770): (GenBank) potassium-transporting ATPase subunit KdpC [K01548]
- L7H23_07585: COX15/CtaA family protein [K02259; EC 1.17.99.9]
- dnaA (L7H23_09195): (GenBank) chromosomal replication initiator protein DnaA [K02313]
- mprF (L7H23_09880): (GenBank) bifunctional lysylphosphatidylglycerol flippase/synthetase MprF [K14205; EC 2.3.2.3]
- L7H23_13010: sensor histidine kinase [K14980; EC 2.7.13.3]
- L7H23_13015: response regulator transcription factor [K14981]
- L7H23_02120: CoA ester lyase [K01644; EC 4.1.3.34]
- L7H23_00095: LytTR family DNA-binding domain-containing protein [K08083]
- L7H23_11190: MFS transporter [K07783]
- L7H23_14100: beta-lactamase family protein [K01467; EC 3.5.2.6]
- L7H23_10735: molecular chaperone [K07346]
- L7H23_11255: fimbria/pilus outer membrane usher protein [K07347]
- L7H23_07975: Flp family type IVb pilin [K02651]
- L7H23_15330: Flp family type IVb pilin [K02651]
- L7H23_15335: Flp family type IVb pilin [K02651]
- cpaB (L7H23_03015): (GenBank) Flp pilus assembly protein CpaB [K02279]
- L7H23_03020: type II and III secretion system protein family protein [K02280]
- L7H23_03030: pilus assembly protein CpaE [K02282]
- L7H23_12840: CpaF family protein [K02283; EC 7.4.2.8]
- L7H23_03035: type II secretion system F family protein [K12510]
- L7H23_03040: type II secretion system F family protein [K12511]
- L7H23_01565: pilus assembly protein TadG-related protein [K27080]
- L7H23_10365: [protein-PII] uridylyltransferase [K00990; EC 2.7.7.59]
- L7H23_13460: P-II family nitrogen regulator [K04751]
- L7H23_01435: ATP-binding protein [K07708; EC 2.7.13.3]
- ntrC (L7H23_01440): (GenBank) nitrogen regulation protein NR(I) [K07712]
- L7H23_03070: glutamine synthetase family protein [K01915; EC 6.3.1.2]
- L7H23_03085: glutamine synthetase family protein [K01915; EC 6.3.1.2]
- glnA (L7H23_13455): (GenBank) type I glutamate--ammonia ligase [K01915; EC 6.3.1.2]
- L7H23_01445: ATP-binding protein [K13598; EC 2.7.13.3]
- L7H23_01450: sigma-54 dependent transcriptional regulator [K13599]
- L7H23_02260: acetyl-CoA C-acetyltransferase [K00626; EC 2.3.1.9]
- L7H23_03625: enoyl-CoA hydratase-related protein [K00626; EC 2.3.1.9]
- L7H23_03905: acetyl-CoA C-acyltransferase [K00626; EC 2.3.1.9]
- L7H23_06420: acetyl-CoA C-acetyltransferase [K00626; EC 2.3.1.9]
- L7H23_06470: acetyl-CoA C-acyltransferase [K00626; EC 2.3.1.9]
- L7H23_15260: acetyl-CoA acetyltransferase [K00626; EC 2.3.1.9]
- L7H23_17155: acetyl-CoA C-acyltransferase [K00626; EC 2.3.1.9]
- L7H23_17160: acetyl-CoA acetyltransferase [K00626; EC 2.3.1.9]
- L7H23_04255: ATP-binding protein [K10125; EC 2.7.13.3]
- L7H23_04250: sigma-54 dependent transcriptional regulator [K10126]
- L7H23_04260: dicarboxylate/amino acid:cation symporter [K11103]
- rpoN (L7H23_10210): (GenBank) RNA polymerase factor sigma-54 [K03092]
- L7H23_04975: protein-glutamate O-methyltransferase CheR [K00575; EC 2.1.1.80]
- L7H23_07625: methyl-accepting chemotaxis protein [K03406]
- L7H23_16470: methyl-accepting chemotaxis protein [K03406]
- L7H23_04990: chemotaxis protein CheW [K03408]
- L7H23_04995: chemotaxis protein CheW [K03407; EC 2.7.13.3]
- L7H23_04985: response regulator [K03413]
- cheB (L7H23_04980): (GenBank) chemotaxis-specific protein-glutamate methyltransferase CheB [K03412; EC 3.1.1.61, 3.5.1.44]
- L7H23_10260: response regulator [K11443]
- L7H23_04920: response regulator [K13587; EC 2.7.13.3]
- L7H23_05000: histidine phosphotransferase family protein [K13588]
- L7H23_14300: response regulator transcription factor [K13584]
- L7H23_00695: response regulator [K13589]
- L7H23_05425: PAS domain S-box protein [K14986; EC 2.7.13.3]
- L7H23_05420: response regulator [K14987]
- L7H23_09900: LuxR C-terminal-related transcriptional regulator [K14987]
- L7H23_11435: sigma-54 dependent transcriptional regulator [K10941]
- L7H23_02720: Crp/Fnr family transcriptional regulator [K10914]
- L7H23_16865: Crp/Fnr family transcriptional regulator [K10914]
- L7H23_09975: glutaminase [K01425; EC 3.5.1.2]
- L7H23_03680: ATP-binding protein [K15011; EC 2.7.13.3]
- L7H23_03675: response regulator transcription factor [K15012]
- petA (L7H23_00605): (GenBank) ubiquinol-cytochrome c reductase iron-sulfur subunit [K00411; EC 7.1.1.8]
- L7H23_00610: cytochrome b/b6 [K00412]
- L7H23_00615: cytochrome c1 [K00413]
- L7H23_16055: cytochrome c family protein [K08738]
- L7H23_16060: cytochrome c family protein [K08738]
- ccoN (L7H23_05330): (GenBank) cytochrome-c oxidase, cbb3-type subunit I [K00404; EC 7.1.1.9]
- ccoO (L7H23_05325): (GenBank) cytochrome-c oxidase, cbb3-type subunit II [K00405]
- L7H23_05320: cbb3-type cytochrome c oxidase subunit 3 [K00407]
- ccoP (L7H23_05315): (GenBank) cytochrome-c oxidase, cbb3-type subunit III [K00406]
- L7H23_08915: TolC family outer membrane protein [K12340]
- L7H23_03865: polysaccharide export protein [K01991]
- L7H23_06145: polysaccharide export protein [K01991]
- L7H23_09630: low molecular weight phosphotyrosine protein phosphatase [K25307; EC 3.1.3.48]
- wecB (L7H23_03880): (GenBank) UDP-N-acetylglucosamine 2-epimerase (non-hydrolyzing) [K01791; EC 5.1.3.14]
- wecC (L7H23_03885): (GenBank) UDP-N-acetyl-D-mannosamine dehydrogenase [K02472; EC 1.1.1.336]
- L7H23_10900: glycoside hydrolase family 6 protein [K01179; EC 3.2.1.4]
- L7H23_01535: FecR domain-containing protein [K07165]
- flgM (L7H23_11360): (GenBank) flagellar biosynthesis anti-sigma factor FlgM [K02398]
- L7H23_07685: acetyl-CoA C-acyltransferase [K00632; EC 2.3.1.16]
- L7H23_08245: acetyl-CoA C-acetyltransferase [K00632; EC 2.3.1.16]
